Aromatic Compounds Degradation, Toluene Pathway in Burkholderia cepacia ATCC 25416 UCB 717
Subsystem of EMBL GEMs Burkholderia cepacia ATCC 25416 UCB 717, a genome-scale metabolic model of Burkholderia cepacia ATCC 25416 UCB 717. It holds 17 reactions and 8 genes.
The model file names no subsystems; reactions are grouped by the subsystem or pathway that their identifiers have in BiGG, VMH, KEGG or MetaCyc, so a group may be only a fragment of its pathway.

reaction | equation | compartment | EC | gene rule | PMID
Toluene monooxygenase  pWW0 | H+ + NADH + O2 + M-Xylene → H2O + NAD+ + 3-methylbenzyl alcohol | cytosol | 1.14.13.- | - | -
Benzyl alcohol dehydrogenase | NAD+ + 3-methylbenzyl alcohol → H+ + NADH + 3-Methylbenzaldehyde | cytosol | 1.1.1.90 | WP_027792554.1 | -
Benzaldehyde dehydrogenase | H2O + NAD+ + 3-Methylbenzaldehyde → 2 H+ + NADH + M-toluate | cytosol | 1.2.1.28, 1.2.1.3, 1.2.1.7 | WP_027792555.1 | -
Benzoate 1 2 dioxygenase | H+ + NADH + O2 + M-toluate → NAD+ + 1,2-Dihydroxy-3-methylcyclohexa-3,5-dienecarboxylate | cytosol | 1.14.12.- | WP_027792559.1 and WP_027792560.1 | -
1 2 dihydrodihydroxybenzoate dehydrogenase | NAD+ + 1,2-Dihydroxy-3-methylcyclohexa-3,5-dienecarboxylate → CO2 + NADH + 3-Methylcatechol | cytosol | 1.3.1.- | WP_027792561.1 | -
Catechol 2 3 dioxygenase  m xylene | O2 + 3-Methylcatechol → H+ + 2-Hydroxy-6-keto-2,4-heptadienoate | cytosol | 1.13.11.2 | - | -
2 hydroxymuconic semi aldehyde  m xylene | H2O + 2-Hydroxy-6-keto-2,4-heptadienoate → Acetate + H+ + 2-Oxopent-4-enoate | cytosol | 3.7.1.- | WP_027787218.1 | -
Toluene monooxygenase  pWW0 | H+ + NADH + O2 + P-methyltoluene → H2O + NAD+ + 4-methylbenzyl alcohol | cytosol | 1.14.13.- | - | -
Benzyl alcohol dehydrogenase | NAD+ + 4-methylbenzyl alcohol → H+ + NADH + P-methylbenzaldehyde | cytosol | 1.1.1.90 | WP_027792554.1 | -
Benzaldehyde dehydrogenase | H2O + NAD+ + P-methylbenzaldehyde → 2 H+ + NADH + P-toluate | cytosol | 1.2.1.28, 1.2.1.3, 1.2.1.7 | WP_027792555.1 | -
Benzoate 1 2 dioxygenase | H+ + NADH + O2 + P-toluate → NAD+ + Cis-1,2-Dihydroxy-4-methylcyclohexa-3,5-diene-1-carboxylate | cytosol | 1.14.12.- | WP_027792559.1 and WP_027792560.1 | -
1 2 dihydrodihydroxybenzoate dehydrogenase | NAD+ + Cis-1,2-Dihydroxy-4-methylcyclohexa-3,5-diene-1-carboxylate → CO2 + NADH + 4-Methylcatechol | cytosol | 1.3.1.67 | WP_027792561.1 | -
Catechol 2 3 dioxygenase | O2 + 4-Methylcatechol → H+ + 2-Hydroxy-5-methyl-cis,cis-muconic semialdehyde | cytosol | 1.13.11.2 | - | -
2 hydroxymuconic semi aldehyde  p xylene | H2O + 2-Hydroxy-5-methyl-cis,cis-muconic semialdehyde → Formate + H+ + 2-Hydroxy-cis-hex-2,4-dienoate | cytosol | 3.7.1.9 | WP_027787218.1 | -
2 oxopent 4 enoate hydratase p xylene | H2O + 2-Hydroxy-cis-hex-2,4-dienoate → 4-Hydroxy-2-oxohexanoic acid | cytosol | 4.2.1.132 | WP_021159451.1 | -
4-hydroxy-2-oxopentanoate aldolase(p-xylene) | 4-Hydroxy-2-oxohexanoic acid → Propanal + Pyruvate | cytosol | 4.1.3.43 | WP_027791712.1 | -
Toluene monooxygenase  pWW0 | H+ + NADH + O2 + Toluene → H2O + NAD+ + Benzyl alcohol | cytosol | 1.14.13, 1.14.13. | - | -

Genes: WP_027792554.1, WP_027792555.1, WP_027792561.1, WP_027787218.1, WP_027791712.1, WP_027792559.1, WP_027792560.1, WP_021159451.1